Galactose metabolism in Ligilactobacillus aviarius
Subsystem of Lactobacillus aviarius strain UMNLAv98 (Tjmoutinho/Lactobacillus), a genome-scale metabolic model of Ligilactobacillus aviarius. It holds 12 reactions and 12 genes.
The model file names no subsystems; reactions are grouped by the subsystem or pathway that their identifiers have in BiGG, VMH, KEGG or MetaCyc, so a group may be only a fragment of its pathway.

reaction | equation | compartment | EC | gene rule | PMID
rxn02316_c: UTP:D-Tagatose 6-phosphate 1-phosphotransferase | UTP + D-Tagatose 6-phosphate <=> UDP + H+ + D-Tagatose 1,6-biphosphate | cytosol | 2.7.1.11 | 1606__SBML_DOT?SBML_DOT__peg_._1022 or 1606__SBML_DOT?SBML_DOT__peg_._604 | -
rxn02315_c: CTP:D-Tagatose 6-phosphate 1-phosphotransferase | CTP + D-Tagatose 6-phosphate <=> H+ + CDP + D-Tagatose 1,6-biphosphate | cytosol | 2.7.1.11 | 1606__SBML_DOT?SBML_DOT__peg_._1022 or 1606__SBML_DOT?SBML_DOT__peg_._604 | -
rxn02314_c: ATP:D-tagatose-6-phosphate 1-phosphotransferase | ATP + D-Tagatose 6-phosphate <=> ADP + H+ + D-Tagatose 1,6-biphosphate | cytosol | 2.7.1.11, 2.7.1.144, 2.7.1.56 | 1606__SBML_DOT?SBML_DOT__peg_._611 or 1606__SBML_DOT?SBML_DOT__peg_._1002 or (1606__SBML_DOT?SBML_DOT__peg_._1022 or 1606__SBML_DOT?SBML_DOT__peg_._604) or 1606__SBML_DOT?SBML_DOT__peg_._693 | -
rxn02317_c: ITP:D-Tagatose 6-phosphate 1-phosphotransferase | ITP + D-Tagatose 6-phosphate <=> H+ + IDP + D-Tagatose 1,6-biphosphate | cytosol | 2.7.1.11 | 1606__SBML_DOT?SBML_DOT__peg_._1022 or 1606__SBML_DOT?SBML_DOT__peg_._604 | -
rxn00214_c: UDPglucose 4-epimerase | UDP-glucose <=> UDP-galactose | cytosol | 5.1.3.2 | 1606__SBML_DOT?SBML_DOT__peg_._1544 or 1606__SBML_DOT?SBML_DOT__peg_._696 or 1606__SBML_DOT?SBML_DOT__peg_._923 or 1606__SBML_DOT?SBML_DOT__peg_._925 | -
rxn00358_c: UDP-D-galactopyranose furanomutase | UDP-galactose <=> UDP-D-galacto-1,4-furanose | cytosol | 5.4.99.9 | 1606__SBML_DOT?SBML_DOT__peg_._151 | -
rxn00355_c: UTP:alpha-D-galactose-1-phosphate uridylyltransferase | UTP + D-Galactose 1-phosphate <=> PPi + UDP-galactose | cytosol | 2.7.7.10 | 1606__SBML_DOT?SBML_DOT__peg_._692 | -
rxn02596_c: a-galactosidase (stachyose) | H2O + Stachyose => Galactose + Melitose | cytosol | 3.2.1.22 | 1606__SBML_DOT?SBML_DOT__peg_._691 | -
rxn00817_c: melibiose galactohydrolase | H2O + Melibiose <=> D-Glucose + Galactose | cytosol | 3.2.1.22 | 1606__SBML_DOT?SBML_DOT__peg_._691 | -
rxn00808_c: ATP:D-galactose 1-phosphotransferase | ATP + Galactose <=> ADP + H+ + D-Galactose 1-phosphate | cytosol | 2.7.1.6 | 1606__SBML_DOT?SBML_DOT__peg_._693 | -
rxn00818_c: Raffinose galactohydrolase | H2O + Melitose => Sucrose + Galactose | cytosol | 3.2.1.22 | 1606__SBML_DOT?SBML_DOT__peg_._691 | -
rxn03838_c: rxn03838 | H2O + Manninotriose => Galactose + Melibiose | cytosol | 3.2.1.22 | 1606__SBML_DOT?SBML_DOT__peg_._691 | -

Genes: 1606__SBML_DOT?SBML_DOT__peg_._1022, 1606__SBML_DOT?SBML_DOT__peg_._604, 1606__SBML_DOT?SBML_DOT__peg_._611, 1606__SBML_DOT?SBML_DOT__peg_._1002, 1606__SBML_DOT?SBML_DOT__peg_._693, 1606__SBML_DOT?SBML_DOT__peg_._1544, 1606__SBML_DOT?SBML_DOT__peg_._696, 1606__SBML_DOT?SBML_DOT__peg_._923, 1606__SBML_DOT?SBML_DOT__peg_._925, 1606__SBML_DOT?SBML_DOT__peg_._151, 1606__SBML_DOT?SBML_DOT__peg_._691, 1606__SBML_DOT?SBML_DOT__peg_._692